Cardiolipin Biosynthesis CL(14:1(9Z)/16:0/18:2(9Z,12Z)/22:1(13Z)) (SMP0097271, PW098294)

Organism: Drosophila melanogaster
Category: Metabolic

Summary:
Cardiolipin (CL) is an important component of the inner mitochondrial membrane where it constitutes about 20% of the total lipid composition. It is essential for the optimal function of numerous enzymes that are involved in mitochondrial energy metabolism (Wikipedia). Cardiolipin biosynthesis occurs mainly in the mitochondria, but there also exists an alternative synthesis route for CDP-diacylglycerol that takes place in the endoplasmic reticulum. This second route may supplement this pathway. All membrane-localized enzymes are coloured dark green in the image. First, dihydroxyacetone phosphate (or glycerone phosphate) from glycolysis is used by the cytosolic enzyme glycerol-3-phosphate dehydrogenase [NAD(+)] to synthesize sn-glycerol 3-phosphate. Second, the mitochondrial outer membrane enzyme glycerol-3-phosphate acyltransferase esterifies an acyl-group to the sn-1 position of sn-glycerol 3-phosphate to form 1-acyl-sn-glycerol 3-phosphate (lysophosphatidic acid or LPA). Third, the enzyme 1-acyl-sn-glycerol-3-phosphate acyltransferase converts LPA into phosphatidic acid (PA or 1,2-diacyl-sn-glycerol 3-phosphate) by esterifying an acyl-group to the sn-2 position of the glycerol backbone. PA is then transferred to the inner mitochondrial membrane to continue cardiolipin synthesis. Fourth, magnesium-dependent phosphatidate cytidylyltransferase catalyzes the conversion of PA into CDP-diacylglycerol. Fifth, CDP-diacylglycerol--glycerol-3-phosphate 3-phosphatidyltransferase synthesizes phosphatidylglycerophosphate (PGP). Sixth, phosphatidylglycerophosphatase and protein-tyrosine phosphatase dephosphorylates PGP to form phosphatidylglycerol (PG). Last, cardiolipin synthase catalyzes the synthesis of cardiolipin by transferring a phosphatidyl group from a second CDP-diacylglycerol to PG. It requires a divalent metal cation cofactor.

Reactions:
1. NADH + Dihydroxyacetone phosphate + Hydrogen Ion => NAD + Glycerol 3-phosphate; catalysed by Glycerol-3-phosphate dehydrogenase [NAD(+)], cytoplasmic (Gpdh)
2. Myristoleoyl-CoA + Glycerol 3-phosphate => Coenzyme A + LPA(14:1(9Z)/0:0); catalysed by BcDNA.GH07066 (mino)
3. Palmityl-CoA + LPA(14:1(9Z)/0:0) => Coenzyme A + PA(14:1(9Z)/16:0); catalysed by 1-acyl-sn-glycerol-3-phosphate acyltransferase (Agpat1)
4. Transport: PA(14:1(9Z)/16:0) [Mitochondrial Outer Membrane] => PA(14:1(9Z)/16:0) [Mitochondrial Inner Membrane]
5. Cytidine triphosphate + PA(14:1(9Z)/16:0) => Pyrophosphate + CDP-DG(14:1(9Z)/16:0); catalysed by Phosphatidate cytidylyltransferase (CdsA-RA); EC 2.7.7.41
6. CDP-DG(14:1(9Z)/16:0) + Glycerol 3-phosphate => Cytidine monophosphate + PGP(14:1(9Z)/16:0); catalysed by CDP-diacylglycerol--glycerol-3-phosphate 3-phosphatidyltransferase (PL D); EC 2.7.8.5
7. Water + PGP(14:1(9Z)/16:0) => PG(14:1(9Z)/16:0) + Phosphate; catalysed by Phosphatidylglycerophosphatase and protein-tyrosine phosphatase 1 (PTPMT1)
8. CDP-DG(18:2(9Z,12Z)/22:1(13Z)) + PG(14:1(9Z)/16:0) => Cytidine monophosphate + CL(14:1(9Z)/16:0/18:2(9Z,12Z)/22:1(13Z)); catalysed by Probable cardiolipin synthase (CMP-forming) (CLS)

Linked pathways:
Glycolysis via Dihydroxyacetone phosphate

Proteins:
Phosphatidate cytidylyltransferase (CdsA-RA, B6IDT4); BcDNA.GH07066 (mino, Q9Y137); 1-acyl-sn-glycerol-3-phosphate acyltransferase (Agpat1, Q9VYJ4); Glycerol-3-phosphate dehydrogenase [NAD(+)], cytoplasmic (Gpdh, Q9VML0); CDP-diacylglycerol--glycerol-3-phosphate 3-phosphatidyltransferase (PL D, Q9VE36); Phosphatidylglycerophosphatase and protein-tyrosine phosphatase 1 (PTPMT1, Q9VCI6); Probable cardiolipin synthase (CMP-forming) (CLS, Q9VBN4)

Metabolites:
CDP-DG(14:1(9Z)/16:0); CDP-DG(18:2(9Z,12Z)/22:1(13Z)); CL(14:1(9Z)/16:0/18:2(9Z,12Z)/22:1(13Z)); Coenzyme A; Cytidine monophosphate; Cytidine triphosphate; Dihydroxyacetone phosphate; Glycerol 3-phosphate; Hydrogen Ion; LPA(14:1(9Z)/0:0); Myristoleoyl-CoA; NAD; NADH; PA(14:1(9Z)/16:0); PG(14:1(9Z)/16:0); PGP(14:1(9Z)/16:0); Palmityl-CoA; Phosphate; Pyrophosphate; Water